One subsystem of SRR9220393.asm1 (Gibbons-Lab/2021_microbiome_course_data), a genome-scale metabolic model of an organism or community that the file does not name: 18 reactions and 31 genes.
The model file names no subsystems; reactions are grouped by the subsystem or pathway that their identifiers have in BiGG, VMH, KEGG or MetaCyc, so a group may be only a fragment of its pathway.

1. Aminopropanol dehydrogenase reversible, EC 1.1.1.75, 2.3.1.37
   Aminoacetone + H+ + NADH <=> 1-Aminopropan-2-ol + NAD+  (cytosol)
   Genes: k141_4_51

2. Aspartate kinase, EC 2.7.2.4
   L-Aspartate + ATP <=> 4-Phospho-L-aspartate + ADP  (cytosol)
   Genes: k141_138_8 or k141_217_1 or k141_4_44

3. Aspartate-semialdehyde dehydrogenase, EC 1.2.1.11
   L-Aspartate 4-semialdehyde + NADP+ + Phosphate <=> 4-Phospho-L-aspartate + H+ + NADPH  (cytosol)
   Genes: k141_101_134 or k141_130_92

4. L-allo-threonine dehydrogenase, EC 1.1.1.381
   L-Allo-threonine + NADP+ <=> L-2-Amino-3-oxobutanoate + H+ + NADPH  (cytosol)
   Genes: k141_77_36

5. Homoserine dehydrogenase (NADPH), EC 1.1.1.3
   L-Homoserine + NADP+ <=> L-Aspartate 4-semialdehyde + H+ + NADPH  (cytosol)
   Genes: k141_138_8 or k141_4_44

6. Dihydrodipicolinate synthase
   L-Aspartate 4-semialdehyde + Pyruvate => 2,3-Dihydrodipicolinate + 2 H2O + H+  (cytosol)
   Genes: k141_124_21

7. Dihydrodipicolinate reductase (NADPH), EC 1.3.1.26
   2,3-Dihydrodipicolinate + H+ + NADPH => NADP+ + 2,3,4,5-Tetrahydrodipicolinate  (cytosol)
   Genes: k141_259_80

8. Tetrahydrodipicolinate succinylase, EC 2.3.1.117
   H2O + Succinyl-CoA + 2,3,4,5-Tetrahydrodipicolinate => CoA + N-Succinyl-2-L-amino-6-oxoheptanedioate  (cytosol)
   Genes: k141_219_3 or k141_25_31

9. Succinyldiaminopimelate transaminase, EC 2.6.1.17
   2-Oxoglutarate + N-Succinyl-LL-2,6-diaminoheptanedioate <=> L-Glutamate + N-Succinyl-2-L-amino-6-oxoheptanedioate  (cytosol)
   Genes: k141_102_56 or k141_122_4 or k141_130_22 or k141_176_27 or k141_1_28 or k141_249_53 or k141_42_2 or k141_61_5

10. Homoserine kinase, EC 2.7.1.39
   ATP + L-Homoserine => ADP + H+ + O-Phospho-L-homoserine  (cytosol)
   Genes: k141_138_7

11. Threonine synthase, EC 4.2.3.1
   H2O + O-Phospho-L-homoserine => Phosphate + L-Threonine  (cytosol)
   Genes: k141_138_6

12. Threonine aldolase, EC 4.1.2.48, 4.1.2.5
   L-Threonine => Acetaldehyde + Glycine  (cytosol)
   Genes: k141_180_6 or k141_227_32

13. Phospho-L-threonine phosphatase (periplasmic), EC 3.1.3
   H2O + L-Threonine O-3-phosphate => Phosphate + L-Threonine  (periplasm)
   Genes: k141_197_35 or k141_74_17

14. Succinyl-diaminopimelate desuccinylase, EC 3.5.1.18
   H2O + N-Succinyl-LL-2,6-diaminoheptanedioate => LL-2,6-Diaminoheptanedioate + Succinate  (cytosol)
   Genes: k141_124_13

15. Diaminopimelate epimerase, EC 5.1.1.7
   LL-2,6-Diaminoheptanedioate <=> Meso-2,6-Diaminoheptanedioate  (cytosol)
   Genes: k141_81_43

16. Diaminopimelate decarboxylase, EC 4.1.1.20
   Meso-2,6-Diaminoheptanedioate + H+ => CO2 + L-Lysine  (cytosol)
   Genes: k141_218_35

17. Lysine decarboxylase, EC 4.1.1.18
   H+ + L-Lysine => 1,5-Diaminopentane + CO2  (cytosol)
   Genes: k141_38_69 or k141_38_83 or k141_95_1

18. L-allo-Threonine Aldolase
   L-Allo-threonine => Acetaldehyde + Glycine  (cytosol)
   Genes: k141_180_6 or k141_227_32

Genes: k141_4_51, k141_101_134, k141_130_92, k141_138_8, k141_217_1, k141_4_44, k141_77_36, k141_218_35, k141_81_43, k141_259_80, k141_124_21, k141_138_7, k141_38_69, k141_38_83, k141_95_1, k141_197_35, k141_74_17, k141_124_13, k141_102_56, k141_122_4, k141_130_22, k141_176_27, k141_1_28, k141_249_53, k141_42_2, k141_61_5, k141_219_3, k141_25_31, k141_180_6, k141_227_32, k141_138_6

Subsystem: Threonine and Lysine Metabolism